bg11-EX_photon_e:478.046-control_1h_30Context_Model (extrevaro/e-merlin): Terpenoid backbone biosynthesis
Organism: an organism or community that the file does not name
3 reactions and 2 genes.
The model file names no subsystems; reactions are grouped by the subsystem or pathway that their identifiers have in BiGG, VMH, KEGG or MetaCyc, so a group may be only a fragment of its pathway.

reaction | equation | compartment | EC | gene rule | PMID
MECDPDH_syn: 2C-methyl-D-erythritol 2,4 cyclodiphosphate dehydratase | NADPH + 2-C-methyl-D-erythritol 2,4-cyclodiphosphate -> H2O + NADP+ + 1-hydroxy-2-methyl-2-(E)-butenyl 4-diphosphate | cytosol | - | SGL_RS07775 | -
DMPPS_syn: 1-hydroxy-2-methyl-2-(E)-butenyl 4-diphosphate reductase (dmpp) | H+ + NADPH + 1-hydroxy-2-methyl-2-(E)-butenyl 4-diphosphate -> H2O + NADP+ + Dimethylallyl diphosphate | cytosol | 1.17.1.2 | SGL_RS13250 | -
IPDPS_syn: 1-hydroxy-2-methyl-2-(E)-butenyl 4-diphosphate reductase (ipdp) | H+ + NADPH + 1-hydroxy-2-methyl-2-(E)-butenyl 4-diphosphate -> H2O + NADP+ + Isopentenyl diphosphate | cytosol | 1.17.1.2 | SGL_RS13250 | -